blankName (saracardoso/Metabolic_Models): Oxidative phosphorylation
Organism: Homo sapiens
10 reactions and 100 genes.

reaction | equation | compartment | EC | gene rule | PMID
MAR03975 | H2O + PPi -> H+ + 2 Pi | endoplasmic reticulum | 3.6.1.1 | LHPP or PPA2 or PRUNE1 or PPA1 | 10542310, 16300924 Closed in the default model.
MAR03977 | H2O + PPi -> H+ + 2 Pi | cytosol | 3.6.1.1 | LHPP or PPA2 or PRUNE1 or PPA1 | 10542310, 16300924 Closed in the default model.
MAR03979 | H2O + PPi -> H+ + 2 Pi | peroxisome | 3.6.1.1 | LHPP or PPA2 or PRUNE1 or PPA1 | 10542310, 16300924 Closed in the default model.
MAR06911 | FADH2 + ubiquinone -> FAD + ubiquinol | mitochondria | 1.5.5.1 | ETFB or ETFA or SDHC or ETFDH | - Closed in the default model.
MAR06912 | H2O + PPi -> H+ + 2 Pi | mitochondria | 3.6.1.1 | LHPP or PPA2 or PRUNE1 or PPA1 | 10542310, 16300924
MAR06916 | ADP [mitochondria] + Pi [mitochondria] + 3 H+ [inner mitochondria] -> ATP [mitochondria] + 2 H+ [mitochondria] + H2O [mitochondria] | several | 3.6.1.3, 3.6.1.5, 3.6.3.1, 3.6.3.10, 3.6.3.14, 3.6.3.8, 3.6.3.9, 3.6.4.3, 3.6.4.4, 3.6.4.6, 3.6.4.12, 3.6.4.13 | ATP5F1D and ATP5F1B and ATP5PB and ATP5F1E and ATP5MC2 and ATP5F1A and ATP5MC3 and ATP5PF and ATP5MJ and ATP5MC1 and ATP5F1C and ATP5MG and ATP5PD and ATP5ME and ATP5MK and MT-ATP6 and MT-ATP8 and ATP5MF and ATP5PO | 2687158
MAR06921 | 5 H+ [mitochondria] + NADH [mitochondria] + ubiquinone [mitochondria] -> NAD+ [mitochondria] + ubiquinol [mitochondria] + 4 H+ [inner mitochondria] | several | 1.6.5.3 | NDUFAB1 and NDUFS1 and NDUFB4 and NDUFB2 and NDUFB7 and NDUFC1 and NDUFS8 and NDUFS7 and NDUFB3 and NDUFA8 and NDUFA1 and NDUFA5 and NDUFA10 and NDUFA2 and NDUFB5 and NDUFA9 and NDUFB10 and NDUFS6 and NDUFB11 and NDUFB9 and NDUFC2 and NDUFS2 and NDUFV3 and NDUFS4 and NDUFB6 and NDUFB8 and NDUFV1 and NDUFS5 and NDUFA3 and NDUFA11 and NDUFV2 and NDUFB1 and NDUFA12 and NDUFA6 and NDUFA13 and COXFA4 and MT-ND6 and MT-ND2 and MT-ND5 and MT-ND3 and MT-ND4 and MT-ND1 and MT-ND4L and NDUFS3 | 8443209
MAR06914 | 4 ferrocytochrome C [mitochondria] + 8 H+ [mitochondria] + O2 [mitochondria] -> 4 ferricytochrome C [mitochondria] + 2 H2O [mitochondria] + 4 H+ [inner mitochondria] | several | 1.9.3.1 | COX6A1 and COX7A2 and COX6B1 and COX7C and COX4I2 and COX4I1 and COX7B and COX5B and COX6A2 and COX6B2 and COX7A1 and COX6C and COX7B2 and COX8A and COX5A and COX8C and MT-CO2 and MT-CO1 and MT-CO3 | 3030416 Closed in the default model.
MAR06918 | 2 ferricytochrome C [mitochondria] + 2 H+ [mitochondria] + ubiquinol [mitochondria] -> 2 ferrocytochrome C [mitochondria] + ubiquinone [mitochondria] + 4 H+ [inner mitochondria] | several | 1.10.2.2 | UQCRC1 and UQCR11 and UQCRC2 and UQCRB and UQCRQ and UQCRFS1 and UQCRH and CYC1 and UQCR10 and MT-CYB | 459885
CYOOm3i | 4 ferrocytochrome C [mitochondria] + 7.92 H+ [mitochondria] + O2 [mitochondria] -> 4 ferricytochrome C [mitochondria] + 1.96 H2O [mitochondria] + 0.02 O2- [mitochondria] + 4 H+ [inner mitochondria] | several | - | COX6A1 and COX7A2 and COX6B1 and COX7C and COX4I2 and COX4I1 and COX7B and COX5B and COX6A2 and COX6B2 and COX7A1 and COX6C and COX7B2 and COX8A and COX5A and COX8C and MT-CO2 and MT-CO1 and MT-CO3 | -

Genes: LHPP, PPA2, PRUNE1, PPA1, ETFB, ETFA, SDHC, ETFDH, COX6A1, COX7A2, COX6B1, COX7C, COX4I2, COX4I1, COX7B, COX5B, COX6A2, COX6B2, COX7A1, COX6C, COX7B2, COX8A, COX5A, COX8C, MT-CO2, MT-CO1, MT-CO3, ATP5F1D, ATP5F1B, ATP5PB, ATP5F1E, ATP5MC2, ATP5F1A, ATP5MC3, ATP5PF, ATP5MJ, ATP5MC1, ATP5F1C, ATP5MG, ATP5PD, ATP5ME, ATP5MK, MT-ATP6, MT-ATP8, ATP5MF, ATP5PO, UQCRC1, UQCR11, UQCRC2, UQCRB, UQCRQ, UQCRFS1, UQCRH, CYC1, UQCR10, MT-CYB, NDUFAB1, NDUFS1, NDUFB4, NDUFB2, NDUFB7, NDUFC1, NDUFS8, NDUFS7, NDUFB3, NDUFA8, NDUFA1, NDUFA5, NDUFA10, NDUFA2, NDUFB5, NDUFA9, NDUFB10, NDUFS6, NDUFB11, NDUFB9, NDUFC2, NDUFS2, NDUFV3, NDUFS4, NDUFB6, NDUFB8, NDUFV1, NDUFS5, NDUFA3, NDUFA11, NDUFV2, NDUFB1, NDUFA12, NDUFA6, NDUFA13, COXFA4, MT-ND6, MT-ND2, MT-ND5, MT-ND3, MT-ND4, MT-ND1, MT-ND4L, NDUFS3